One subsystem of Lactobacillus plantarum strain SRCM101060 (Tjmoutinho/Lactobacillus), a genome-scale metabolic model of Lactiplantibacillus plantarum: 43 reactions and 41 genes.
The model file names no subsystems; reactions are grouped by the subsystem or pathway that their identifiers have in BiGG, VMH, KEGG or MetaCyc, so a group may be only a fragment of its pathway.

1. ATP:CMP phosphotransferase, EC 2.7.4.14, 2.7.4.25
   ATP + CMP + H+ <=> ADP + CDP  (cytosol)
   Genes: 1590_._268_._peg_._276

2. 2'-Deoxycytidine diphosphate:oxidized-thioredoxin 2'-oxidoreductase, EC 1.17.4.1
   CDP + trdrd => H2O + dCDP + trdox  (cytosol)
   Genes: 1590_._268_._peg_._1073 and 1590_._268_._peg_._1074 and 1590_._268_._peg_._1298

3. ATP:dCDP phosphotransferase, EC 2.7.4.6
   ATP + dCDP <=> ADP + dCTP  (cytosol)
   Genes: 1590_._268_._peg_._1175

4. ATP:dCMP phosphotransferase, EC 2.7.4.14, 2.7.4.25
   ATP + H+ + dCMP <=> ADP + dCDP  (cytosol)
   Genes: 1590_._268_._peg_._276

5. NADPH:oxidized-thioredoxin oxidoreductase, EC 1.6.4.5, 1.8.1.9
   NADPH + H+ + trdox <=> NADP + trdrd  (cytosol)
   Genes: 1590_._268_._peg_._2275 or 1590_._268_._peg_._3254 or 1590_._268_._peg_._948

6. 2'-Deoxyuridine 5'-triphosphate:oxydized-thioredoxin 2'-oxidoreductase, EC 1.17.4.2
   CTP + trdrd => H2O + dCTP + trdox  (cytosol)
   Genes: 1590_._268_._peg_._512

7. 2'-Deoxyuridine 5'-triphosphate:oxydized-thioredoxin 2'-oxidoreductase, EC 1.17.4.2
   UTP + trdrd => H2O + dUTP + trdox  (cytosol)
   Genes: 1590_._268_._peg_._512

8. ATP:dUDP phosphotransferase, EC 2.7.4.6
   ATP + dUDP <=> ADP + dUTP  (cytosol)
   Genes: 1590_._268_._peg_._1175

9. dUTP nucleotidohydrolase, EC 3.6.1.19, 3.6.1.23
   H2O + dUTP => PPi + 2 H+ + dUMP  (cytosol)
   Genes: 1590_._268_._peg_._1051 or 1590_._268_._peg_._1920

10. ATP:deoxyuridine 5'-phosphotransferase, EC 2.7.1.21
   ATP + Deoxyuridine <=> ADP + H+ + dUMP  (cytosol)
   Genes: 1590_._268_._peg_._1742

11. ATP:dUMP phosphotransferase, EC 2.7.4.4, 2.7.4.9
   ATP + H+ + dUMP <=> ADP + dUDP  (cytosol)
   Genes: 1590_._268_._peg_._2871

12. 5,10-Methylenetetrahydrofolate:dUMP C-methyltransferase, EC 2.1.1.45
   5-10-Methylenetetrahydrofolate + dUMP => dTMP + Dihydrofolate  (cytosol)
   Genes: 1590_._268_._peg_._287

13. ATP:thymidine 5'-phosphotransferase, EC 2.7.1.21
   ATP + Thymidine <=> ADP + H+ + dTMP  (cytosol)
   Genes: 1590_._268_._peg_._1742

14. ATP:dTMP phosphotransferase, EC 2.7.4.12, 2.7.4.13, 2.7.4.9
   ATP + H+ + dTMP <=> ADP + dTDP  (cytosol)
   Genes: 1590_._268_._peg_._1082

15. ATP:dTDP phosphotransferase, EC 2.7.4.6
   ATP + dTDP <=> ADP + TTP  (cytosol)
   Genes: 1590_._268_._peg_._1175

16. 2'-Deoxyuridine 5'-diphosphate:oxidized-thioredoxin 2'-oxidoreductase, EC 1.17.4.1
   UDP + trdrd => H2O + dUDP + trdox  (cytosol)
   Genes: 1590_._268_._peg_._1073 and 1590_._268_._peg_._1074 and 1590_._268_._peg_._1298

17. ATP:CDP phosphotransferase, EC 2.7.4.6
   ATP + CDP <=> ADP + CTP  (cytosol)
   Genes: 1590_._268_._peg_._1175

18. UTP:ammonia ligase(ADP-forming), EC 6.3.4.2
   ATP + NH3 + UTP <=> ADP + Phosphate + CTP + 2 H+  (cytosol)
   Genes: 1590_._268_._peg_._581 or 1590_._268_._peg_._935

19. dCMP aminohydrolase, EC 3.5.4.12
   H2O + H+ + dCMP => NH3 + dUMP  (cytosol)
   Genes: 1590_._268_._peg_._1602

20. Orotidine-5'-phosphate:diphosphate phospho-alpha-D-ribosyl-transferase, EC 2.4.2.10
   PRPP + Orotate => PPi + H+ + Orotidylic acid  (cytosol)
   Genes: 1590_._268_._peg_._1278 or 1590_._268_._peg_._1816

21. orotidine-5'-phosphate carboxy-lyase (UMP-forming), EC 4.1.1.23
   H+ + Orotidylic acid => CO2 + UMP  (cytosol)
   Genes: 1590_._268_._peg_._1277

22. GTP:uridine 5'-phosphotransferase, EC 2.7.1.48
   GTP + Uridine <=> GDP + H+ + UMP  (cytosol)
   Genes: 1590_._268_._peg_._2824

23. ATP:UMP phosphotransferase, EC 2.7.4.14, 2.7.4.22, 2.7.4.4
   ATP + H+ + UMP <=> ADP + UDP  (cytosol)
   Genes: 1590_._268_._peg_._3144 or 1590_._268_._peg_._2871

24. ATP:uridine 5'-phosphotransferase, EC 2.7.1.48
   ATP + Uridine <=> ADP + H+ + UMP  (cytosol)
   Genes: 1590_._268_._peg_._2824

25. ITP:uridine 5'-phosphotransferase, EC 2.7.1.48
   ITP + Uridine <=> H+ + IDP + UMP  (cytosol)
   Genes: 1590_._268_._peg_._2824

26. ITP:cytidine 5'-phosphotransferase, EC 2.7.1.48
   ITP + Cytidine <=> CMP + H+ + IDP  (cytosol)
   Genes: 1590_._268_._peg_._276

27. (S)-Dihydroorotate amidohydrolase, EC 3.5.2.3
   H2O + S-Dihydroorotate <=> H+ + N-Carbamoyl-L-aspartate  (cytosol)
   Genes: 1590_._268_._peg_._1273

28. GTP:cytidine 5'-phosphotransferase, EC 2.7.1.-, 2.7.1.48
   GTP + Cytidine <=> GDP + CMP + H+  (cytosol)
   Genes: 1590_._268_._peg_._2824

29. 2',3'-Cyclic CMP 3'-nucleotidohydrolase, EC 3.1.4.16
   H2O + 2',3'-Cyclic CMP => H+ + 3'-CMP  (cytosol)
   Genes: 1590_._268_._peg_._1926

30. 5,6-Dihydrouracil:NAD+ oxidoreductase, EC 1.3.1.1
   NAD + Hydrouracil <=> NADH + H+ + Uracil  (cytosol)
   Genes: 1590_._268_._peg_._156

31. uracil hydro-lyase (adding D-ribose 5-phosphate;pseudouridine-5'-phosphate-forming), EC 3.2.-.-, 4.2.1.70
   Uracil + ribose-5-phosphate => H2O + Pseudouridine 5'-phosphate  (cytosol)
   Genes: 1590_._268_._peg_._2365 and 1590_._268_._peg_._2623 and 1590_._268_._peg_._271

32. UMP:diphosphate phospho-alpha-D-ribosyltransferase, EC 2.4.2.9
   Uracil + PRPP => PPi + H+ + UMP  (cytosol)
   Genes: (1590_._268_._peg_._1271 or 1590_._268_._peg_._2364) and 1590_._268_._peg_._1747

33. Uridine:phosphate alpha-D-ribosyltransferase, EC 2.4.2.2, 2.4.2.3
   Phosphate + Uridine <=> Uracil + Ribose 1-phosphate  (cytosol)
   Genes: 1590_._268_._peg_._1476

34. 2',3'-Cyclic UMP 3'-nucleotidohydrolase, EC 3.1.4.16
   H2O + 2',3'-Cyclic UMP => H+ + 3'-UMP  (cytosol)
   Genes: 1590_._268_._peg_._1926

35. hydrogen-carbonate:L-glutamine amido-ligase (ADP-forming, carbamate-phosphorylating), EC 6.3.5.5
   H2O + 2 ATP + L-Glutamine + H2CO3 => 2 ADP + Phosphate + L-Glutamate + 2 H+ + Carbamoylphosphate  (cytosol)
   Genes: (1590_._268_._peg_._1274 or 1590_._268_._peg_._2185 or 1590_._268_._peg_._2363) and (1590_._268_._peg_._1275 or 1590_._268_._peg_._2184 or 1590_._268_._peg_._2362)

36. Carbamoyl-phosphate:L-aspartate carbamoyltransferase, EC 2.1.3.2
   L-Aspartate + Carbamoylphosphate => Phosphate + H+ + N-Carbamoyl-L-aspartate  (cytosol)
   Genes: 1590_._268_._peg_._1272

37. ATP:cytidine 5'-phosphotransferase, EC 2.7.1.-, 2.7.1.213, 2.7.1.48
   ATP + Cytidine <=> ADP + CMP + H+  (cytosol)
   Genes: 1590_._268_._peg_._2824

38. Deoxycytidine aminohydrolase, EC 3.5.4.14, 3.5.4.5
   H2O + H+ + Deoxycytidine => NH3 + Deoxyuridine  (cytosol)
   Genes: 1590_._268_._peg_._2859

39. Cytidine aminohydrolase, EC 3.5.4.5
   H2O + H+ + Cytidine => NH3 + Uridine  (cytosol)
   Genes: 1590_._268_._peg_._2859

40. 5,6-Dihydrothymine:NAD+ oxidoreductase, EC 1.3.1.1
   NAD + Dihydrothymine <=> NADH + H+ + Thymine  (cytosol)
   Genes: 1590_._268_._peg_._156

41. ATP:UDP phosphotransferase, EC 2.7.4.6
   ATP + UDP <=> ADP + UTP  (cytosol)
   Genes: 1590_._268_._peg_._1175

42. UTP:L-glutamine amido-ligase (ADP-forming), EC 6.3.4.2
   H2O + ATP + L-Glutamine + UTP => ADP + Phosphate + L-Glutamate + CTP + 2 H+  (cytosol)
   Genes: 1590_._268_._peg_._581 or 1590_._268_._peg_._935

43. UTP:cytidine 5'-phosphotransferase, EC 2.7.1.48
   UTP + Cytidine <=> UDP + CMP + H+  (cytosol)
   Genes: 1590_._268_._peg_._2824

Genes: 1590_._268_._peg_._276, 1590_._268_._peg_._1175, 1590_._268_._peg_._512, 1590_._268_._peg_._1277, 1590_._268_._peg_._1602, 1590_._268_._peg_._1278, 1590_._268_._peg_._1816, 1590_._268_._peg_._1273, 1590_._268_._peg_._2824, 1590_._268_._peg_._1926, 1590_._268_._peg_._1742, 1590_._268_._peg_._156, 1590_._268_._peg_._2365, 1590_._268_._peg_._2623, 1590_._268_._peg_._271, 1590_._268_._peg_._1271, 1590_._268_._peg_._2364, 1590_._268_._peg_._1747, 1590_._268_._peg_._581, 1590_._268_._peg_._935, 1590_._268_._peg_._1272, 1590_._268_._peg_._1274, 1590_._268_._peg_._2185, 1590_._268_._peg_._2363, 1590_._268_._peg_._1275, 1590_._268_._peg_._2184, 1590_._268_._peg_._2362, 1590_._268_._peg_._1476, 1590_._268_._peg_._2871, 1590_._268_._peg_._2859, 1590_._268_._peg_._1073, 1590_._268_._peg_._1074, 1590_._268_._peg_._1298, 1590_._268_._peg_._3144, 1590_._268_._peg_._1051, 1590_._268_._peg_._1920, 1590_._268_._peg_._1082, 1590_._268_._peg_._2275, 1590_._268_._peg_._3254, 1590_._268_._peg_._948, 1590_._268_._peg_._287

Subsystem: Pyrimidine metabolism